Terpenoid backbone biosynthesis in Sulfolobus solfataricus (strain ATCC 35092 / DSM 1617 / JCM 11322 / P2)
Subsystem of Path2Models BMID000000141612, a genome-scale metabolic model of Sulfolobus solfataricus (strain ATCC 35092 / DSM 1617 / JCM 11322 / P2). It holds 13 reactions and 23 genes.
The model assigns no subsystems; reactions are grouped by the KEGG pathway of their KEGG reaction, so a group may be only a fragment of its pathway. Arrows are two-way because the pipeline did not curate directions.

- H(+) + CoA + (3S)-3-hydroxy-3-methylglutaryl-CoA(5-) ⇌ acetoacetyl-CoA(4-) + H2O + acetyl-CoA(4-) in the intracellular. acetyl-CoA:acetoacetyl-CoA C-acetyltransferase (thioester-hydrolysing, carboxymethyl-forming) (EC 2.3.3.10, 4.1.3.5), encoded by SSO_RS02685.
- CoA + acetoacetyl-CoA(4-) ⇌ 2 acetyl-CoA(4-) in the intracellular. Acetyl-CoA:acetyl-CoA C-acetyltransferase (EC 2.3.1.16, 2.3.1.9), encoded by SSO_RS10050 or SSO_RS10055 or SSO_RS11560 or SSO_RS12130 or SSO_RS12740 or SSO_RS13945.
- 2 H(+) + (3S)-3-hydroxy-3-methylglutaryl-CoA(5-) + 2 NADPH ⇌ CoA + (R)-mevalonate + 2 NADP(+) in the intracellular. (R)-Mevalonate:NADP+ oxidoreductase (CoA acylating) (EC 1.1.1.34), encoded by hmgA or MetaCyc_GCH2_511_MONOMER.
- H(+) + (R)-5-phosphonatomevalonate(3-) + ADP ⇌ ATP + (R)-mevalonate in the intracellular. ATP:(R)-mevalonate 5-phosphotransferase (EC 2.7.1.36), encoded by mvk or MetaCyc_GCH2_364_MONOMER.
- 2 H(+) + 2 NADH(2-) + (3S)-3-hydroxy-3-methylglutaryl-CoA(5-) ⇌ CoA + (R)-mevalonate + 2 NAD(+) in the intracellular. (R)-Mevalonate:NAD+ oxidoreductase (CoA-acetylating) (EC 1.1.1.88), encoded by hmgA.
- Dimethylallyl diphosphate ⇌ Isopentenyl diphosphate in the intracellular. Isopentenyl-diphosphate delta3-delta2-isomerase (EC 5.3.3.2), encoded by fni or MetaCyc_GCH2_61_MONOMER.
- H(+) + CO(2) + ADP + Isopentenyl diphosphate + phosphate ⇌ ATP + (R)-Mevalonate-5-diphosphate in the intracellular. ATP:(R)-5-diphosphomevalonate carboxy-lyase (adding ATP; isopentenyl-diphosphate-forming) (EC 4.1.1.33), encoded by mvaD or MetaCyc_GCH2_2782_MONOMER.
- (R)-Mevalonate-5-diphosphate + ADP ⇌ H(+) + ATP + (R)-5-phosphonatomevalonate(3-) in the intracellular. ATP:(R)-5-phosphomevalonate phosphotransferase (EC 2.7.4.2), encoded by SSO_RS14510 or MetaCyc_GCH2_2781_MONOMER.
- Dimethylallyl diphosphate + Isopentenyl diphosphate ⇌ Geranyl diphosphate + diphosphate(3-) in the intracellular. GPPSYN-RXN (EC 2.5.1.1, 2.5.1.10, 2.5.1.29), encoded by gds or MetaCyc_GCH2_119_MONOMER.
- Geranyl diphosphate + Isopentenyl diphosphate ⇌ diphosphate(3-) + Farnesyl diphosphate in the intracellular. Geranyl-diphosphate:isopentenyl-diphosphate geranyltrans-transferase (EC 2.5.1.1, 2.5.1.10, 2.5.1.29), encoded by gds or MetaCyc_GCH2_119_MONOMER or MetaCyc_GCH2_60_MONOMER or MetaCyc_GCH2_2182_MONOMER.
- Farnesyl diphosphate + Isopentenyl diphosphate ⇌ diphosphate(3-) + Geranylgeranyl diphosphate in the intracellular. trans,trans-Farnesyl-diphosphate:isopentenyl-diphosphate farnesyltranstransferase (EC 2.5.1.29), encoded by gds.
- H(+) + Geranylgeranyl diphosphate + 7 Isopentenyl diphosphate ⇌ 7 diphosphate(3-) + tritrans,heptacis-undecaprenyl diphosphate in the intracellular. geranylgeranyl-diphosphate:isopentenyl-diphosphate cistransferase (adding 7 isopentenyl units) (EC 2.5.1.89), encoded by uppS.
- Farnesyl diphosphate + 8 Isopentenyl diphosphate ⇌ 8 diphosphate(3-) + Undecaprenyl diphosphate in the intracellular. (2E,6E)-farnesyl-diphosphate:isopentenyl-diphosphate cistransferase (adding 8 isopentenyl units) (EC 2.5.1.31), encoded by MetaCyc_GCH2_149_MONOMER.

Genes: SSO_RS10050, SSO_RS10055, SSO_RS11560, SSO_RS12130, SSO_RS12740, SSO_RS13945, SSO_RS02685, mvk, MetaCyc_GCH2_364_MONOMER, hmgA, MetaCyc_GCH2_511_MONOMER, fni, MetaCyc_GCH2_61_MONOMER, mvaD, MetaCyc_GCH2_2782_MONOMER, SSO_RS14510, MetaCyc_GCH2_2781_MONOMER, gds, MetaCyc_GCH2_119_MONOMER, MetaCyc_GCH2_60_MONOMER, MetaCyc_GCH2_2182_MONOMER, uppS, MetaCyc_GCH2_149_MONOMER